SRR9219822.asm1 (Gibbons-Lab/2021_microbiome_course_data): Pyrimidine metabolism
Organism: an organism or community that the file does not name
8 reactions and 7 genes.
The model file names no subsystems; reactions are grouped by the subsystem or pathway that their identifiers have in BiGG, VMH, KEGG or MetaCyc, so a group may be only a fragment of its pathway.

- CTP + H2O + H+ => Ammonium + UTP in the cytosol. DCTP deaminase (EC 3.5.4.13), encoded by k141_212_26.
- H2O + UTP => H+ + Phosphate + UDP in the cytosol. Nucleoside-triphosphatase (UTP) (EC 3.1.3.2, 3.6.1.15, 3.6.1.39, 3.6.1.5), encoded by k141_285_1.
- Reduced FMN + UTP => DUTP + FMN C17H19N4O9P + H2O in the cytosol. RNTR4_2, encoded by k141_252_13.
- Cytosine + Alpha-D-Ribose 1-phosphate <=> Cytidine + Phosphate in the cytosol. Pyrimidine-nucleoside phosphorylase (cytosine) (EC 2.4.2.2), encoded by k141_174_30.
- Cytidine + ITP => CMP + H+ + IDP in the cytosol. ITP:cytidine 5'-phosphotransferase (EC 2.7.1.48), encoded by k141_212_25.
- H+ + IDP + Phosphoenolpyruvate => ITP + Pyruvate in the cytosol. Pyruvate kinase(5) (EC 2.7.1.40), encoded by k141_239_20 or k141_247_41.
- ITP + Uridine => H+ + IDP + UMP in the cytosol. Uridine kinase (ITP:Uridine) (EC 2.7.1.48), encoded by k141_212_25.
- CTP + Reduced FMN => DCTP + FMN C17H19N4O9P + H2O in the cytosol. RNTR3_2, encoded by k141_252_13.

Genes: k141_212_26, k141_212_25, k141_285_1, k141_239_20, k141_247_41, k141_174_30, k141_252_13